One subsystem of BPE_RA11 (Devlin-Moyer/macaw), a genome-scale metabolic model of an organism or community that the file does not name: 6 reactions and 18 genes.

1. L-isoleucine:2-oxoglutarate aminotransferase;isoleucine transaminase;branched-chain-amino-acid aminotransferase, EC 2.6.1.42
   2-oxoglutarate + L-isoleucine <=> (S)-3-methyl-2-oxopentanoate + L-glutamate  (system)
   Genes: BP0103 or BP0769 or BP3398 or BP3571

2. dihydroxy-acid dehydratase;2,3-dihydroxy-3-methylvalerate hydro-lyase;(R)-2,3-dihydroxy-3-methylpentanoate dehydratase, EC 4.2.1.9
   (R)-2,3-dihydroxy-3-methylpentanoate => (S)-3-methyl-2-oxopentanoate + H2O  (system)
   Genes: BP0289 or BP3043

3. (R)-2-methylmalate hydro-lyase (2-methylmaleate-forming), EC 4.2.1.35
   (R)-citramalate <=> citraconate + H2O  (system)
   Genes: BP1356 or BP1482

4. beta-methyl-D-malate hydro-lyase (2-methylmaleate-forming)
   citraconate + H2O => (2R,3S)-3-methylmalate  (system)
   Genes: BP1356 or BP1482

5. beta-methyl-D-malate dehydrogenase;3-methylmalate dehydrogenase
   (2R,3S)-3-methylmalate + NAD+ => 2-oxobutanoate + CO2 + NADH  (system)
   Genes: BP1483

6. pyruvate:2-oxobutanoate acetaldehydetransferase (decarboxylating);acetohydroxybutanoate synthase;(S)-2-aceto-2-hydroxybutanoate synthase, EC 2.2.1.6
   2-oxobutanoate + H+ + pyruvate => (S)-2-aceto-2-hydroxybutanoate + CO2  (system)
   Genes: BP0467 or BP0773 or BP0784 or BP0789 or BP0790 or BP0860 or BP1538 or BP1860 or BP3453

Genes: BP0467, BP0773, BP0784, BP0789, BP0790, BP0860, BP1538, BP1860, BP3453, BP0103, BP0769, BP3398, BP3571, BP0289, BP3043, BP1483, BP1356, BP1482

Subsystem: L-isoleucine biosynthesis II